Glyoxylate and dicarboxylate metabolism in Methanobacterium sp. (strain AL-21)
Subsystem of Path2Models BMID000000141961, a genome-scale metabolic model of Methanobacterium sp. (strain AL-21). It holds 12 reactions and 18 genes.
The model assigns no subsystems; reactions are grouped by the KEGG pathway of their KEGG reaction, so a group may be only a fragment of its pathway. Arrows are two-way because the pipeline did not curate directions.

1. Acetyl-CoA:acetyl-CoA C-acetyltransferase, EC 2.3.1.16, 2.3.1.9
   CoA + acetoacetyl-CoA(4-) <=> 2 acetyl-CoA(4-)  (intracellular)
   Genes: Metbo_1377

2. acetyl-CoA:oxaloacetate C-acetyltransferase (thioester-hydrolysing), EC 2.3.3.1, 2.3.3.3, 4.1.3.7
   H2O + acetyl-CoA(4-) + oxaloacetate <=> H(+) + CoA + citrate  (intracellular)
   Genes: Metbo_0430 or Metbo_0476 or MetaCyc_GI5U_445_MONOMER or MetaCyc_GI5U_494_MONOMER

3. citrate hydro-lyase (cis-aconitate-forming), EC 4.2.1.3, 4.2.1.4
   H2O + cis-aconitate(3-) <=> citrate  (intracellular)

4. L-Glutamate:ammonia ligase (ADP-forming), EC 6.3.1.2
   H(+) + L-glutamine zwitterion + ADP + phosphate <=> NH4(+) + ATP + L-glutamate  (intracellular)
   Genes: Metbo_1856 or Metbo_2484 or MetaCyc_GI5U_1892_MONOMER or MetaCyc_GI5U_2536_MONOMER

5. glycine synthase, EC 1.4.4.2, 1.8.1.4, 2.1.2.10
   glycine + (6S)-5,6,7,8-tetrahydrofolate + NAD(+) <=> NADH(2-) + CO(2) + NH4(+) + (6R)-5,10-methylenetetrahydrofolate  (intracellular)
   Genes: MetaCyc_GI5U_2091_MONOMER

6. Formate:NAD+ oxidoreductase, EC 1.2.1.2
   formate + NAD(+) <=> NADH(2-) + CO(2)  (intracellular)
   Genes: Metbo_2515 or MetaCyc_GI5U_2567_MONOMER

7. Formate:ferricytochrome-b1 oxidoreductase, EC 1.2.2.1
   H(+) + CO(2) + ferrocytochrome b1 <=> formate + ferricytochrome b1  (intracellular)
   Genes: MetaCyc_GI5U_2567_MONOMER

8. 10-Formyltetrahydrofolate amidohydrolase, EC 3.5.1.10
   H2O + 10-formyltetrahydrofolate(2-) <=> H(+) + formate + (6S)-5,6,7,8-tetrahydrofolate  (intracellular)

9. 5,10-Methylenetetrahydrofolate:glycine hydroxymethyltransferase, EC 2.1.2.1
   (6R)-5,10-methylenetetrahydrofolate + H2O + glycine <=> L-serine + (6S)-5,6,7,8-tetrahydrofolate  (intracellular)
   Genes: Metbo_0162 or MetaCyc_GI5U_166_MONOMER or MetaCyc_GI5U_1272_MONOMER

10. L-Serine:glyoxylate aminotransferase, EC 2.6.1.45
   L-serine + glyoxylate <=> glycine + 3-hydroxypyruvate  (intracellular)
   Genes: Metbo_0162

11. (S)-malate:NAD+ oxidoreductase, EC 1.1.1.299, 1.1.1.37, 1.1.1.38
   H(+) + NADH(2-) + oxaloacetate <=> NAD(+) + (S)-malate  (intracellular)
   Genes: Metbo_0579 or MetaCyc_GI5U_602_MONOMER

12. 2-Phosphoglycolate phosphohydrolase, EC 3.1.3.18
   H2O + 2-phosphonatoglycolate(3-) <=> glycolate + phosphate  (intracellular)
   Genes: MetaCyc_GI5U_2306_MONOMER